Valine, leucine and isoleucine degradation in Lacticaseibacillus paracasei NRIC 1917
Subsystem of Lactobacillus paracasei NRIC 1917 (Tjmoutinho/Lactobacillus), a genome-scale metabolic model of Lacticaseibacillus paracasei NRIC 1917. It holds 13 reactions and 5 genes.
The model file names no subsystems; reactions are grouped by the subsystem or pathway that their identifiers have in BiGG, VMH, KEGG or MetaCyc, so a group may be only a fragment of its pathway.

- Dihydrolipoamide + Isobutyryl-CoA <=> CoA + S-(2-Methylpropionyl)-dihydrolipoamide in the cytosol. 2-methylpropanoyl-CoA:enzyme N6-(dihydrolipoyl)lysine S-(2-methylpropanoyl)transferase (EC 2.3.1.168), encoded by 1435039_._3_._peg_._1345.
- Lipoamide + 2-Methyl-1-hydroxypropyl-TPP <=> TPP + S-(2-Methylpropionyl)-dihydrolipoamide in the cytosol. rxn07431 (EC 1.2.4.4), encoded by 1435039_._3_._peg_._1346 and 1435039_._3_._peg_._1347.
- TPP + H+ + 3MOP => CO2 + 2-Methyl-1-hydroxybutyl-TPP in the cytosol. rxn07434 (EC 1.2.4.4), encoded by 1435039_._3_._peg_._1346 and 1435039_._3_._peg_._1347.
- Lipoamide + 2-Methyl-1-hydroxybutyl-TPP <=> TPP + S-(2-Methylbutanoyl)-dihydrolipoamide-E in the cytosol. rxn07435 (EC 1.2.4.4), encoded by 1435039_._3_._peg_._1346 and 1435039_._3_._peg_._1347.
- Lipoamide + 3-Methyl-1-hydroxybutyl-TPP <=> TPP + S-(3-Methylbutanoyl)-dihydrolipoamide-E in the cytosol. rxn07433 (EC 1.2.4.4), encoded by 1435039_._3_._peg_._1346 and 1435039_._3_._peg_._1347.
- TPP + H+ + 3-Methyl-2-oxobutanoate => CO2 + 2-Methyl-1-hydroxypropyl-TPP in the cytosol. rxn07430 (EC 1.2.4.4), encoded by 1435039_._3_._peg_._1346 and 1435039_._3_._peg_._1347.
- TPP + H+ + 4MOP => CO2 + 3-Methyl-1-hydroxybutyl-TPP in the cytosol. rxn07432 (EC 1.2.4.4), encoded by 1435039_._3_._peg_._1346 and 1435039_._3_._peg_._1347.
- Dihydrolipoamide + Isovaleryl-CoA <=> CoA + S-(3-Methylbutanoyl)-dihydrolipoamide-E in the cytosol. 3-methylbutanoyl-CoA:enzyme N6-(dihydrolipoyl)lysine S-(3-methylbutanoyl)transferase (EC 2.3.1.168), encoded by 1435039_._3_._peg_._1345.
- Dihydrolipoamide + 2-Methylbutyryl-CoA <=> CoA + S-(2-Methylbutanoyl)-dihydrolipoamide-E in the cytosol. (S)-2-methylbutanoyl-CoA:enzyme N6-(dihydrolipoyl)lysine S-(2-methylbutanoyl)transferase (EC 2.3.1.168), encoded by 1435039_._3_._peg_._1345.
- 2-Oxoglutarate + L-Isoleucine <=> L-Glutamate + 3MOP in the cytosol. L-Isoleucine:2-oxoglutarate aminotransferase (EC 2.6.1.42), encoded by 1435039_._3_._peg_._1113.
- 2-Oxoglutarate + L-Valine <=> L-Glutamate + 3-Methyl-2-oxobutanoate in the cytosol. L-Valine:2-oxoglutarate aminotransferase (EC 2.6.1.42, 2.6.1.6), encoded by 1435039_._3_._peg_._1113.
- 2-Oxoglutarate + L-Leucine <=> L-Glutamate + 4MOP in the cytosol. L-Leucine:2-oxoglutarate aminotransferase (EC 2.6.1.42, 2.6.1.6, 2.6.1.67), encoded by 1435039_._3_._peg_._1113.
- Acetyl-CoA + Propionyl-CoA <=> CoA + 2-Methylacetoacetyl-CoA in the cytosol. acetyl-CoA:propanoyl-CoA 2-C-acetyltransferase (EC 2.3.1.16, 2.3.1.9), encoded by 1435039_._3_._peg_._2166.

Genes: 1435039_._3_._peg_._1346, 1435039_._3_._peg_._1347, 1435039_._3_._peg_._1345, 1435039_._3_._peg_._1113, 1435039_._3_._peg_._2166